BackhedF 2015 SID1 4M bin 20 (danielan49378-dotcom/spatial-dfba-microbiome): Glycine, serine, alanine, and threonine metabolism
Organism: an organism or community that the file does not name
5 reactions and 5 genes.
The model file names no subsystems; reactions are grouped by the subsystem or pathway that their identifiers have in BiGG, VMH, KEGG or MetaCyc, so a group may be only a fragment of its pathway.

- L-homoserine + NAD+ ⇌ L-Aspartate 4-semialdehyde + H+ + NADH in the cytosol. Homoserine dehydrogenase (NADH), encoded by BackhedF_2015__SID1_4M__bin.20.fa.RAST.CDS.1612.
- 3-Phospho-D-glycerate + NAD+ ⇌ 3-phosphonatooxypyruvate(3-) + H+ + NADH in the cytosol. 3-Phospho-D-glycerateNAD+ 2-oxidoreductase, encoded by BackhedF_2015__SID1_4M__bin.20.fa.RAST.CDS.130.
- L-aspartate + ATP-energy → 4-Phospho-L-aspartate + ADP in the cytosol. Aspartate kinase, irreversible, encoded by BackhedF_2015__SID1_4M__bin.20.fa.RAST.CDS.1734 or BackhedF_2015__SID1_4M__bin.20.fa.RAST.CDS.1735.
- L-threonine → Acetaldehyde + Glycine in the cytosol. Threonine aldolase, encoded by BackhedF_2015__SID1_4M__bin.20.fa.RAST.CDS.1791.
- L-Allo-threonine → Acetaldehyde + Glycine in the cytosol. L-allo-Threonine Aldolase, encoded by BackhedF_2015__SID1_4M__bin.20.fa.RAST.CDS.1791.

Genes: BackhedF_2015__SID1_4M__bin.20.fa.RAST.CDS.1612, BackhedF_2015__SID1_4M__bin.20.fa.RAST.CDS.130, BackhedF_2015__SID1_4M__bin.20.fa.RAST.CDS.1734, BackhedF_2015__SID1_4M__bin.20.fa.RAST.CDS.1735, BackhedF_2015__SID1_4M__bin.20.fa.RAST.CDS.1791